One subsystem of GCA_000165735.1 (dienerlab/2026_strain_course), a genome-scale metabolic model of an organism or community that the file does not name: 7 reactions and 2 genes.

1. pyruvate:pyruvate acetaldehydetransferase (decarboxylating), EC 2.2.1.6
   H+ + 2 Pyruvate => CO2 + ALCTT  (cytosol)
   Genes: GL538208_1_486 or GL538208_1_789

2. 2-Acetolactate pyruvate-lyase (carboxylating), EC 2.2.1.6
   ALCTT + TPP <=> Pyruvate + 2-Hydroxyethyl-ThPP  (cytosol)
   Genes: GL538208_1_486 or GL538208_1_789

3. pyruvate:thiamin diphosphate acetaldehydetransferase (decarboxylating), EC 2.2.1.6
   H+ + Pyruvate + TPP => CO2 + 2-Hydroxyethyl-ThPP  (cytosol)
   Genes: GL538208_1_486 or GL538208_1_789

4. (S)-2-Aceto-2-hydroxybutanoate pyruvate-lyase (carboxylating), EC 2.2.1.6
   2-Hydroxyethyl-ThPP + 2-Oxobutyrate <=> TPP + 2-Aceto-2-hydroxybutanoate  (cytosol)
   Genes: GL538208_1_486 or GL538208_1_789

5. (S)-2-Acetolactate pyruvate-lyase (carboxylating), EC 2.2.1.6
   TPP + (2S)-2-hydroxy-2-methyl-3-oxobutanoate <=> Pyruvate + 2-Hydroxyethyl-ThPP  (cytosol)
   Genes: GL538208_1_486 or GL538208_1_789

6. pyruvate:2-oxobutanoate acetaldehydetransferase (decarboxylating), EC 2.2.1.6
   H+ + Pyruvate + 2-Oxobutyrate => CO2 + 2-Aceto-2-hydroxybutanoate  (cytosol)
   Genes: GL538208_1_486 or GL538208_1_789

7. pyruvate:pyruvate acetaldehydetransferase (decarboxylating), EC 2.2.1.6
   H+ + 2 Pyruvate => CO2 + (2S)-2-hydroxy-2-methyl-3-oxobutanoate  (cytosol)
   Genes: GL538208_1_486 or GL538208_1_789

Subsystem: pyruvate fermentation to (R)-acetoin II